Exchange and demand reactions in Halomonas elongata
Subsystem of Halomonas_elongata_DL7_SEED_model (elenagasl/regolith-fertilization-models), a genome-scale metabolic model of Halomonas elongata. It holds 91 reactions.

Boundary reactions, extracellular_0, both ways: H+; Adenosine; Fumarate; Succinate; L-methionine R-oxide; Pb; Deoxyuridine; PPi; Salicin; Cd2+; Cbl; Inosine; GLUM; D-Fructose; Glycerol-3-phosphate; H2O; L-Glutamate; Na+; Ubiquinone-8; Ubiquinol-8; Cytidine; Cu2+; Thymidine; D-Mannitol; NH3; L-Arginine; Ornithine; Maltose; L-Methionine; Deoxyadenosine; Zn2+; Uridine; L-Histidine; Deoxycytidine; Sucrose; Dulcose; PAN; Xylose; Ferrichrome; D-Methionine; N-Acetyl-D-glucosamine; L-Alanine; Butyro-betaine; Ursin; Deoxyguanosine; Allantoin; Deoxyinosine; Amylotriose; Citrate; fe3; Sorbitol; D-Alanine; Cytosine; Mg; D-Mannose; Thiamin; L-Lactate; BET; Phosphate; Sulfate; Mn2+; Co2+; ARSENOBETAINE; L-Methionine S-oxide; Cl-; Hg2+; D-Glucose; Fe(III)dicitrate; TRHL; HYXN; crotonobetaine; H2S2O3; Maltohexaose; O2; Choline; Uracil; L-Glutamine; K+; L-Lysine; CO2; L-Isoleucine; Spermidine; Myristic acid; Heme; ddca; Ca2+; ocdca; Menaquinone 7.

Boundary reactions, cytosol_0, both ways: 4-5-dihydroxy-2-3-pentanedione; S-Adenosyl-4-methylthio-2-oxobutanoate; Biomass.